Folate biosynthesis in an organism or community that the file does not name
Subsystem of SRR9220358.asm1 (Gibbons-Lab/2021_microbiome_course_data), a genome-scale metabolic model of an organism or community that the file does not name. It holds 5 reactions and 5 genes.
The model file names no subsystems; reactions are grouped by the subsystem or pathway that their identifiers have in BiGG, VMH, KEGG or MetaCyc, so a group may be only a fragment of its pathway.

1. Dihydrofolate:NAD+ oxidoreductase, EC 1.5.1.3
   Folate + H+ + NADH → 7,8-Dihydrofolate + NAD+  (cytosol)
   Genes: k141_62_68 or k141_68_123

2. Dihydroneopterin aldolase
   Dihydroneopterin → 2 Amino 4 hydroxy 6 hydroxymethyl 7 8 dihydropteridine + Glycolaldehyde  (cytosol)
   Genes: k141_119_32 or k141_94_69

3. Dihydropteroate synthase
   2 Amino 4 hydroxy 6 hydroxymethyl 7 8 dihydropteridine + 4-Aminobenzoate → Dihydropteroate + H2O  (cytosol)
   Genes: k141_94_175

4. 5,6,7,8-Tetrahydrofolate:NAD+ oxidoreductase, EC 1.5.1.3
   Folate + 2 H+ + 2 NADH → 2 NAD+ + 5,6,7,8-Tetrahydrofolate  (cytosol)
   Genes: k141_62_68 or k141_68_123

5. 5,6,7,8-Tetrahydrofolate:NADP+ oxidoreductase, EC 1.5.1.3
   Folate + 2 H+ + 2 NADPH → 2 NADP+ + 5,6,7,8-Tetrahydrofolate  (cytosol)
   Genes: k141_62_68 or k141_68_123